# Cardiolipin Biosynthesis CL(i-14:0/a-13:0/i-14:0/i-22:0) (SMP0060990, PW061940)

Organism: Homo sapiens
Category: Disease

## Reactions and transport
1. NADH + Dihydroxyacetone phosphate + Hydrogen Ion => NAD + Glycerol 3-phosphate; enzyme: Glycerol-3-phosphate dehydrogenase [NAD(+)], cytoplasmic (GPD1)
2. Isotetradecanoyl-CoA + Glycerol 3-phosphate => Coenzyme A + LPA(i-14:0/0:0); enzyme: Glycerol-3-phosphate acyltransferase 1, mitochondrial (GPAM)
3. LPA(i-14:0/0:0) + Anteisotridecanoyl-CoA => Coenzyme A + PA(i-14:0/a-13:0); enzyme: 1-acyl-sn-glycerol-3-phosphate acyltransferase epsilon (AGPAT5)
4. Cytidine triphosphate + PA(i-14:0/a-13:0) => CDP-DG(i-14:0/a-13:0) + Pyrophosphate; enzyme: Phosphatidate cytidylyltransferase 2 (CDS2); EC 2.7.7.41
5. CDP-DG(i-14:0/a-13:0) + Glycerol 3-phosphate => Cytidine monophosphate + PGP(i-14:0/a-13:0); enzyme: CDP-diacylglycerol--glycerol-3-phosphate 3-phosphatidyltransferase, mitochondrial (PGS1); EC 2.7.8.5
6. Water + PGP(i-14:0/a-13:0) => PG(i-14:0/a-13:0) + Phosphate; enzyme: Phosphatidylglycerophosphatase and protein-tyrosine phosphatase 1 (PTPMT1)
7. PG(i-14:0/a-13:0) + CDP-DG(i-14:0/i-22:0) => Cytidine monophosphate + CL(i-14:0/a-13:0/i-14:0/i-22:0); enzyme: Cardiolipin synthase (CRLS1)

## Linked pathways
Glycolysis via Dihydroxyacetone phosphate

## Proteins
Phosphatidate cytidylyltransferase 2 (CDS2, O95674); Cardiolipin synthase (CRLS1, Q9UJA2); CDP-diacylglycerol--glycerol-3-phosphate 3-phosphatidyltransferase, mitochondrial (PGS1, Q32NB8); Glycerol-3-phosphate acyltransferase 1, mitochondrial (GPAM, Q9HCL2); Glycerol-3-phosphate dehydrogenase [NAD(+)], cytoplasmic (GPD1, P21695); Phosphatidylglycerophosphatase and protein-tyrosine phosphatase 1 (PTPMT1, Q8WUK0); 1-acyl-sn-glycerol-3-phosphate acyltransferase epsilon (AGPAT5, Q9NUQ2)

## Metabolites
Anteisotridecanoyl-CoA; CDP-DG(i-14:0/a-13:0); CDP-DG(i-14:0/i-22:0); CL(i-14:0/a-13:0/i-14:0/i-22:0); Coenzyme A; Cytidine monophosphate; Cytidine triphosphate; Dihydroxyacetone phosphate; Glycerol 3-phosphate; Hydrogen Ion; Isotetradecanoyl-CoA; LPA(i-14:0/0:0); NAD; NADH; PA(i-14:0/a-13:0); PG(i-14:0/a-13:0); PGP(i-14:0/a-13:0); Phosphate; Pyrophosphate; Water

## Description
Cardiolipin (CL) is an important component of the inner mitochondrial membrane where it constitutes about 20% of the total lipid composition. It is essential for the optimal function of numerous enzymes that are involved in mitochondrial energy metabolism. (Wikipedia) Cardiolipin biosynthesis occurs mainly in the mitochondria, but there also exists an alternative synthesis route for CDP-diacylglycerol that takes place in the endoplasmic reticulum. This second route may supplement this pathway. All membrane-localized enzymes are coloured dark green in the image. First, dihydroxyacetone phosphate (or glycerone phosphate) from glycolysis is used by the cytosolic enzyme glycerol-3-phosphate dehydrogenase [NAD(+)] to synthesize sn-glycerol 3-phosphate. Second, the mitochondrial outer membrane enzyme glycerol-3-phosphate acyltransferase esterifies an acyl-group to the sn-1 position of sn-glycerol 3-phosphate to form 1-acyl-sn-glycerol 3-phosphate (lysophosphatidic acid or LPA). Third, the enzyme 1-acyl-sn-glycerol-3-phosphate acyltransferase converts LPA into phosphatidic acid (PA or 1,2-diacyl-sn-glycerol 3-phosphate) by esterifying an acyl-group to the sn-2 position of the glycerol backbone. PA is then transferred to the inner mitochondrial membrane to continue cardiolipin synthesis. Fourth, magnesium-dependent phosphatidate cytidylyltransferase catalyzes the conversion of PA into CDP-diacylglycerol. Fifth, CDP-diacylglycerol--glycerol-3-phosphate 3-phosphatidyltransferase synthesizes phosphatidylglycerophosphate (PGP). Sixth, phosphatidylglycerophosphatase and protein-tyrosine phosphatase dephosphorylates PGP to form phosphatidylglycerol (PG). Last, cardiolipin synthase catalyzes the synthesis of cardiolipin by transferring a phosphatidyl group from a second CDP-diacylglycerol to PG. It requires a divalent metal cation cofactor. Newly synthesized cardiolipins undergo remodeling, a process carried out by the enzyme tafazzin. A mutated tafazzin gene disrupts this post-synthetic remodeling and causes Barth syndrome (BTHS), an X-linked human disease (PMID: 16973164). BTHS patients seem to lack acyl specificity and consequently, many potential cardiolipin species can exist (PMID: 16226238).

## References
PMID 16678169, PMID 21173190, PMID 22409430, PMID 18238778, PMID 16460752, PMID 24549054, PMID 7772607, PMID 14702039, PMID 17974005